L-tyrosine degradation I in an organism or community that the file does not name
Subsystem of MAG4 (Sahak212/metabolic_models), a genome-scale metabolic model of an organism or community that the file does not name. It holds 3 reactions and 3 genes.

- 2-Oxoglutarate + L-Tryptophan <=> L-Glutamate + Indolepyruvate in the cytosol. L-Tryptophan:2-oxoglutarate aminotransferase (EC 2.6.1.1, 2.6.1.57, 2.6.1.27), encoded by contig_4_66161_64986 or contig_4_1493934_1492810. KEGG R00684; MetaNetX MNXR104947.
- 2-Oxoglutarate + 5-Hydroxy-L-tryptophan <=> L-Glutamate + 5-Hydroxyindolepyruvate in the cytosol. 5-Hydroxy-L-tryptophan:2-oxoglutarate aminotransferase (EC 2.6.1.1, 2.6.1.57, 2.6.1.27), encoded by contig_4_66161_64986 or contig_4_1493934_1492810. MetaNetX MNXR107675.
- H2O + Fumarylacetoacetate => H+ + Fumarate + Acetoacetate in the cytosol. 4-fumarylacetoacetate fumarylhydrolase (EC 3.7.1.2), encoded by contig_4_198342_197602.